One subsystem of AGORA2 Escherichia coli KTE46, a genome-scale metabolic model of Escherichia coli KTE46, version 2.01: 21 reactions and 15 genes.

- adenosyl-cobyric acid + 1-Aminopropan-2-ol + ATP => Adenosyl cobinamide + ADP + H+ + phosphate in the cytosol. adenosylcobinamide-phosphate synthase (EC 6.3.1.10), encoded by 1182653.3.1076.peg. MetaNetX MNXR81553.
- Adenosyl cobinamide + ATP => Adenosyl cobinamide phosphate + ADP + H+ in the cytosol. Adenosyl cobinamide kinase (EC 2.7.1.156), encoded by A1S1_RS13285 or (A1S1_RS00715 or WP_000951870.1). MetaNetX MNXR81559.
- Adenosyl cobinamide phosphate + GTP + H+ => Adenosine-GDP-cobinamide + Diphosphate in the cytosol. Adenosyl cobinamide phosphate guanyltransferase (EC 2.7.1.156), encoded by 1182653.3.1981_35.peg. MetaNetX MNXR356.
- Adenosine-GDP-cobinamide + N1-(alpha-D-ribosyl)-5,6-dimethylbenzimidazole => Adenosylcobalamin + GMP + H+ in the cytosol. Adenosylcobalamin 5-phosphate synthase (EC 3.1.3.73), encoded by 1182653.3.1980_37.peg. MetaNetX MNXR81563.
- ATP + Cob(I)alamin + H+ <=> Adenosylcobalamin + triphosphate(5-) in the cytosol. cob(I)alamin adenosyltransferase (EC 2.5.1.17), no gene assigned. MetaNetX MNXR81874.
- ATP + Cobinamide + H+ <=> Adenosyl cobinamide + triphosphate(5-) in the cytosol. Cobinamide adenyltransferase (EC 2.5.1.17), encoded by A1S1_RS16545. MetaNetX MNXR81868.
- Adenosyl cobinamide + GTP => Adenosyl cobinamide phosphate + GDP + H+ in the cytosol. Adenosyl cobinamide kinase (GTP) (EC 2.7.1.156), encoded by A1S1_RS13285 or (WP_000951870.1 or A1S1_RS00715). MetaNetX MNXR85460.
- adenosyl-cobyric acid + D-1-Aminopropan-2-ol O-phosphate + ATP => Adenosyl cobinamide phosphate + ADP + H+ + phosphate in the cytosol. adenosylcobinamide-phosphate synthase (EC 6.3.1.10), encoded by 1182653.3.1076.peg. MetaNetX MNXR469.
- 2 Cob(I)alamin + H+ + NAD+ <=> 2 Cob(II)alamin + NADH in the cytosol. NADH cobIIalamin oxidoreductase (EC 1.16.1.4), encoded by A1S1_RS13190. MetaNetX MNXR84736.
- S-Adenosyl-L-methionine + cobalt-precorrin 4 => S-Adenosyl-L-homocysteine + cobalt-precorrin 5 + H+ in the cytosol. precorrin-4 C11-methyltransferase (EC 2.1.1.133), no gene assigned. MetaNetX MNXR68568.
- S-Adenosyl-L-methionine + Precorrin 1 <=> S-Adenosyl-L-homocysteine + dihydrosirohydrochlorin in the cytosol. S adenosyl L methionine precorrin 1 C methyltransferase, encoded by A1S1_RS06270. MetaNetX MNXR6043.
- S-Adenosyl-L-methionine + Uroporphyrinogen III <=> S-Adenosyl-L-homocysteine + H+ + Precorrin 1 in the cytosol. S adenosyl L methionine uroporphyrinogen III C methyltransferase, encoded by A1S1_RS06270. MetaNetX MNXR5475.
- dihydrosirohydrochlorin + NAD+ => H+ + NADH + sirohydrochlorin in the cytosol. sirohydrochlorin dehydrogenase (NAD) (EC 1.3.1.76, 2.1.1.107), encoded by 1182653.3.3423_1_2.peg or 1182653.3.3423_1_2.peg. MetaNetX MNXR69898.
- Fe2+ + sirohydrochlorin => 3 H+ + Siroheme in the cytosol. sirohydrochlorin ferrochelatase (EC 2.1.1.107, 1.3.1.76, 4.99.1.4), encoded by A1S1_RS06270. MetaNetX MNXR69900.
- S-Adenosyl-L-methionine + cobalt-precorrin 5 + H2O => Acetaldehyde + S-Adenosyl-L-homocysteine + cobalt-precorrin 6 + H+ in the cytosol. precorrin-5 C1-methyltransferase (EC 2.1.1.-), no gene assigned. MetaNetX MNXR68569.
- 2 S-Adenosyl-L-methionine + Coproporphyrinogen III => 2 CO2 + 2 5-Deoxyadenosine + 2 L-methionine + Protoporphyrinogen IX in the cytosol. Oxygen Independent coproporphyrinogen-III oxidase (EC 1.3.99.22), encoded by A1S1_RS03695. MetaNetX MNXR1273.
- 3 Fumarate + Protoporphyrinogen IX => Protoporphyrin + 3 Succinate in the cytosol. protoporphyrinogen oxidase (anaerobic) (EC 1.3.3.4), encoded by A1S1_RS03755. MetaNetX MNXR69778.
- 2 Cob(II)yrinate a,c diamide + NADH => 2 Cob(I)yrinate a,c diamide + H+ + NAD+ in the cytosol. cob(II)yrinic acid a,c-diamide reductase (EC 1.16.8.1), no gene assigned. MetaNetX MNXR71302.
- ATP + Cob(I)yrinate a,c diamide + H+ => Adenosyl cobyrinate diamide + triphosphate(5-) in the cytosol. cob(I)yrinic acid a,c-diamide adenosyltransferase (EC 2.5.1.17), encoded by 1182653.3.1293_31.peg or 1182653.3.1997_30.peg. MetaNetX MNXR82082.
- ATP + L-threonine => ADP + H+ + L-Threonine O-3-phosphate in the cytosol. L threonine kinase (EC 2.7.1.177), no gene assigned. MetaNetX MNXR27465.
- N1-(5-Phospho-alpha-D-ribosyl)-5,6-dimethylbenzimidazole + H2O => phosphate + N1-(alpha-D-ribosyl)-5,6-dimethylbenzimidazole in the cytosol. alpha-ribazole 5-phosphate phosphatase (EC 3.1.3.-), encoded by A1S1_RS20165. MetaNetX MNXR4671.

Genes: 1182653.3.1981_35.peg, 1182653.3.1076.peg, A1S1_RS13285, A1S1_RS00715, WP_000951870.1, 1182653.3.1980_37.peg, A1S1_RS16545, A1S1_RS13190, A1S1_RS03695, 1182653.3.1293_31.peg, 1182653.3.1997_30.peg, A1S1_RS06270, A1S1_RS03755, A1S1_RS20165, 1182653.3.3423_1_2.peg

Subsystem: Vitamin B12 metabolism